ArabidopsisCoreModel (emilpaulitz/PCM), a genome-scale metabolic model of Arabidopsis thaliana: subsystems with one or two reactions (part 3 of 4)

phosphatidic acid synthesis, chloroplast
1. 1-acyl-sn-glycerol-3-phosphate acyltransferase, EC 2.3.1.n4
   [FA0706] 16:0-acp [Hexadecanoyl-[acyl-carrier-protein]] [chloroplast] + [GP1005] LPA(16:0/0:0) [chloroplastMembrane] → Acyl-carrier protein [chloroplast] + [GP1001] PA(16:0/16:0) [chloroplastMembrane]
   Genes: ATS2 [At4g30580]
2. 1-acyl-sn-glycerol-3-phosphate acyltransferase, EC 2.3.1.n4
   [FA0706] 16:0-acp [Hexadecanoyl-[acyl-carrier-protein]] [chloroplast] + [GP1005] LPA(18:1(9Z)/0:0), prokaryotic [chloroplastMembrane] → Acyl-carrier protein [chloroplast] + [GP1001] PA(18:1(9Z)/16:0), prokaryotic [chloroplastMembrane]
   Genes: ATS2 [At4g30580]

CDP-diacylglycerol synthesis, chloroplast
1. CDP-diacylglycerol synthase, EC 2.7.7.41
   H+ [chloroplast] + Cytidine triphosphate [chloroplast] + [GP1001] PA(18:1(9Z)/16:0), prokaryotic [chloroplastMembrane] → Diphosphate, Pyrophosphate [chloroplast] + [GP1301] CDP-DG(18:1(9Z)/16:0), prokaryotic [chloroplastMembrane]
   Genes: CDS4 [At2g45150] or CDS5 [At3g60620] or AT4G26770 [At4g26770]

phosphatidylglycerophosphate synthesis, chloroplast
1. phosphatidylglycerol-phosphate synthase, EC 2.7.8.5
   sn-Glycerol 3-phosphate [chloroplast] + [GP1301] CDP-DG(18:1(9Z)/16:0), prokaryotic [chloroplastMembrane] → H+ [chloroplast] + Cytidine 5-monophosphate [chloroplast] + [GP0501] PGP(18:1(9Z)/16:0), prokaryotic [chloroplastMembrane]
   Genes: PGP1 [At2g39290] or PGPS2 [At3g55030]

sulfolipid synthesis, eukaryotic pathway
1. sulfoquinovosyl transferase, EC 2.4.1.-
   [GL0201] DG(16:0/18:2(9Z,12Z)), eukaryotic [chloroplastMembrane] + UDP-6-sulfoquinovose [chloroplast] → H+ [chloroplast] + Uridine diphosphate [chloroplast] + [GL0501] SQDG(16:0/18:2(9Z,12Z)), eukaryotic [chloroplastMembrane]
   Genes: SQD2 [At5g01220]
2. sn-2 acyl-lipid omega-3 desaturase, chloroplastic, EC 1.14.19.35
   2 H+ [chloroplast] + O2 [chloroplast] + 2 Reduced ferredoxin [chloroplast] + [GL0501] SQDG(16:0/18:2(9Z,12Z)), eukaryotic [chloroplastMembrane] → 2 H2O [chloroplast] + 2 Oxidized ferredoxin [chloroplast] + [GL0501] SQDG(16:0/18:3(9Z,12Z,15Z)), eukaryotic [chloroplastMembrane]
   Genes: FAD7 [At3g11170] or FAD8 [At5g05580]

glycerolipid metabolism,MetaCyc:sulfoquinovosyl diacylglycerol biosynthesis
1. UDP-sulfoquinovose synthase, EC 3.13.1.1
   H+ + UDP-Glucose + Sulfite → H2O + UDP-6-sulfoquinovose  (chloroplast)
   Genes: SQD1 [At4g33030]

oxylipin metabolism,MetaCyc:jasmonic acid biosynthesis
1. Allene oxide synthase, EC 4.2.1.92
   [FA0200] FA 18:3;O2 [(9Z,11E,15Z)-(13S)-Hydroperoxyoctadeca-9,11,15-trienoate] [chloroplastMembrane] → H2O [chloroplast] + [FA0200] FA 18:4;O [(9Z)-(13S)-12,13-Epoxyoctadeca-9,11,15-trienoate] [chloroplastMembrane]
   Genes: AOC4 [At1g13280] or AOS [At5g42650]
2. Allene oxide cyclase, EC 5.3.99.6
   [FA0200] FA 18:4;O [(9Z)-(13S)-12,13-Epoxyoctadeca-9,11,15-trienoate] → [FA0201] FA 18:4;O [(15Z)-12-Oxophyto-10,15-dienoate]  (chloroplastMembrane)
   Genes: AOC4 [At1g13280] or AOC1 [At3g25760] or AOC2 [At3g25770] or AOC3 [At3g25780]

oxylipin metabolism,MetaCyc:jasmonic acid biosynthesis,MetaCyc:alpha-linolenate metabolites biosynthesis,MetaCyc:traumatin and (Z)-3-hexen-1-yl acetate biosynthesis
1. 13-lipoperoxidase, EC 1.13.11.12
   O2 [chloroplast] + [FA0101] FA 18:3(9Z,12Z,15Z) [chloroplastMembrane] → [FA0200] FA 18:3;O2 [(9Z,11E,15Z)-(13S)-Hydroperoxyoctadeca-9,11,15-trienoate] [chloroplastMembrane]
   Genes: LOX3 [At1g17420] or LOX6 [At1g67560] or LOX4 [At1g72520] or LOX2 [At3g45140]

terpenoid backbone biosynthesis, MEP/DOXP pathway,terpenoid backbone biosynthesis,MetaCyc:methylerythritol phosphate pathway II
1. (E)-4-hydroxy-3-methylbut-2-enyl-diphosphate synthase, EC 1.17.7.1
   H+ + 2 Reduced ferredoxin + 2-C-Methyl-D-erythritol 2 4-cyclodiphosphate → H2O + 2 Oxidized ferredoxin + [PR0101] 1-Hydroxy-2-methyl-2-butenyl_4-diphosphate  (chloroplast)
   Genes: HDS [At5g60600]

terpenoid backbone biosynthesis, MEP/DOXP pathway,terpenoid backbone biosynthesis,MetaCyc:geranyl diphosphate biosynthesis,MetaCyc:trans, trans-farnesyl diphosphate biosynthesis
1. dimethylallyltranstransferase_d0, EC 2.5.1.1
   [PR0101] Isopentenyl_diphosphate + Dimethylallyl_diphosphate → Diphosphate, Pyrophosphate + Geranyl_diphosphate  (chloroplast)
   Genes: AT2G18620 [At2g18620] or GPS1 [At2g34630] or GGPS3 [At3g14550] or AT3G29430 [At3g29430] or AT3G32040 [At3g32040] or GGPS1 [At4g36810]

terpenoid backbone biosynthesis,MetaCyc:trans, trans-farnesyl diphosphate biosynthesis,MetaCyc:polyisoprenoid biosynthesis
1. (2E,6E)-farnesyl diphosphate synthase, EC 2.5.1.10
   [PR0101] Isopentenyl_diphosphate + Geranyl_diphosphate → Diphosphate, Pyrophosphate + [PR010301] trans_trans-Farnesyl_diphosphate  (chloroplast)
   Genes: AT3G14510 [At3g14510] or AT3G14530 [At3g14530] or GGPS3 [At3g14550] or AT3G29430 [At3g29430] or AT3G32040 [At3g32040] or (AT2G18620 [At2g18620] and GGR [At4g38460]) or (GGPS1 [At4g36810] and GGR [At4g38460])

terpenoid backbone biosynthesis,MetaCyc:geranylgeranyl diphosphate biosynthesis,MetaCyc:plaunotol biosynthesis
1. geranylgeranyl pyrophosphate synthetase d0, EC 2.5.1.29
   [PR0101] Isopentenyl_diphosphate + [PR010301] trans_trans-Farnesyl_diphosphate ⇌ Diphosphate, Pyrophosphate + Geranylgeranyl_diphosphate  (chloroplast)
   Genes: SPS2 [At1g17050] or SPS1 [At1g78510] or AT2G18620 [At2g18620] or AT3G14510 [At3g14510] or AT3G14530 [At3g14530] or GGPS3 [At3g14550] or AT3G29430 [At3g29430] or AT3G32040 [At3g32040] or GGPS1 [At4g36810] or (AT2G18620 [At2g18620] and GGR [At4g38460]) or (GGPS1 [At4g36810] and GGR [At4g38460])

porphyrin and chlorophyll metabolism,MetaCyc:3,8-divinyl-chlorophyllide a biosynthesis I (aerobic, light-dependent)
1. magnesium-protoporphyrin IX monomethyl ester (oxidative) cyclase, EC 1.14.13.81
   H+ + O2 + NADPH + 13(1)-Hydroxy-magnesium-protoporphyrin IX 13-monomethyl ester → 2 H2O + NADP+ + 13(1)-Oxo-magnesium-protoporphyrin IX 13-monomethyl ester  (chloroplast)
   Genes: CRD1 [At3g56940]

transport,THF biosynthesis
1. Tr_THF
   5,6,7,8-Tetrahydrofolate [cytosol] ⇌ 5,6,7,8-Tetrahydrofolate [chloroplast]
   Note: 10.1111/j.1399-3054.2006.00587.x
2. p-ABA transporter, precursor for THF production
   4-Aminobenzoate; p-ABA [chloroplast] → 4-Aminobenzoate; p-ABA [cytosol]
   Note: 10.1111/j.1399-3054.2006.00587.x

Carotenoid metabolism,MetaCyc:alpha-carotene biosynthesis,MetaCyc:lutein biosynthesis
1. carotenoid beta-end group lyase (decyclizing); 5.5.1.19
   delta-Carotene → alpha-Carotene  (chloroplast)
   Genes: LYC [At3g10230]

Carotenoid metabolism,MetaCyc:alpha-carotene biosynthesis
1. carotenoid psi-end group lyase (decyclizing); 5.5.1.18
   Lycopene → delta-Carotene  (chloroplast)
   Genes: LUT2 [At5g57030]

Arginine and proline metabolism
1. L-proline:NAD+ 5-oxidoreductase, EC 1.5.1.2
   NAD+ + L-Proline ⇌ 2 H+ + 1-Pyrroline-5-carboxylate + NADH  (chloroplast)

Alanine, aspartate and glutamate metabolism,MetaCyc:L-asparagine biosynthesis I
1. L-aspartate:L-glutamine amido-ligase (AMP-forming), EC 6.3.5.4
   H2O + ATP + L-Glutamine + L-Aspartate → H+ + Adenosine 5-phosphate + L-Glutamate + L-Asparagine + Diphosphate, Pyrophosphate  (chloroplast)

Purine metabolism,pseudo reaction,Nucleotide metabolism,
1. ATP pyrophosphohydrolase, EC 3.1.4.1, 3.6.1.8, 3.6.1.9
   H2O + ATP → H+ + Adenosine 5-phosphate + Diphosphate, Pyrophosphate  (chloroplast)

pseudo reaction,Nicotinate and nicotinamide metabolism,MetaCyc:NAD(P)/NADPH interconversion
1. NADPH:NAD+ oxidoreductase, EC 1.6.1.1, 1.6.1.2, 1.6.1.3
   NAD+ + NADPH ⇌ NADH + NADP+  (chloroplast)

transport,ABA precursors
1. Xanthoxin transporter, precursor for ABA production
   Xanthoxin [chloroplast] → Xanthoxin [cytosol]
   Note: 10.1073/pnas.2502160122

THF biosynthesis,MetaCyc:tetrahydrofolate biosynthesis II,MetaCyc:4-aminobenzoate biosynthesis I
1. chorismate:L-glutamine aminotransferase; 2.6.1.85
   H+ + L-Glutamine + Chorismate → L-Glutamate + 4-Amino-4-deoxychorismate  (chloroplast)
   Genes: emb1997 [At2g28880]
2. 4-amino-4-deoxychorismate pyruvate-lyase; 4.1.3.38
   4-Amino-4-deoxychorismate → H+ + Pyruvate + 4-Aminobenzoate; p-ABA  (chloroplast)
   Genes: (AT1G24807 [At1g24807] and ASA2 [At2g29690] and AT3G55870 [At3g55870]) or (AT1G24909 [At1g24909] and ASA2 [At2g29690] and AT3G55870 [At3g55870]) or (AT1G24909 [At1g24909] and ASA2 [At2g29690] and AT3G55870 [At3g55870]) or (AT1G24909 [At1g24909] and ASA2 [At2g29690] and AT3G55870 [At3g55870]) or (ASB1 [At1g25220] and ASA2 [At2g29690] and AT3G55870 [At3g55870]) or (AT1G24807 [At1g24807] and ASA2 [At2g29690] and ASA1 [At5g05730]) or (AT1G24909 [At1g24909] and ASA2 [At2g29690] and ASA1 [At5g05730]) or (AT1G24909 [At1g24909] and ASA2 [At2g29690] and ASA1 [At5g05730]) or (AT1G24909 [At1g24909] and ASA2 [At2g29690] and ASA1 [At5g05730]) or (ASB1 [At1g25220] and ASA2 [At2g29690] and ASA1 [At5g05730]) or (ASA2 [At2g29690] and AT3G55870 [At3g55870] and AT5G57890 [At5g57890]) or (ASA2 [At2g29690] and ASA1 [At5g05730] and AT5G57890 [At5g57890])

THF biosynthesis
1. Folylpolyglutamate synthase, second glutamate, EC 6.3.2.17
   2 H+ + ATP + 5,6,7,8-Tetrahydrofolate + L-Glutamate ⇌ ADP + Orthophosphate + THF-L-glutamate; Tetrahydropteroyldiglutamate;  (chloroplast)
   Genes: DFC [At3g10160] or DFB [At5g05980]
2. Folylpolyglutamate synthase, third glutamate, EC 6.3.2.17
   ATP + L-Glutamate + THF-L-glutamate; Tetrahydropteroyldiglutamate; ⇌ ADP + Orthophosphate + Tetrahydropteroyltri-L-glutamate  (chloroplast)
   Genes: DFC [At3g10160] or DFB [At5g05980]

transport,cytokinin biosynthesis
1. trans-zeatin riboside transporter, precursor for zeatin/cytokininin production
   trans-Zeatin riboside [chloroplast] → trans-Zeatin riboside [cytosol]

transport,Riboflavin metabolism
1. riboflavin transporter
   Riboflavin [chloroplast] → Riboflavin [cytosol]
   Note: Riboflavin produced in chloroplasts and metabolized in plastid, cytosol, mitochondrion according to Sandoval et al 2008 ( 10.1074/jbc.M803416200 )

Pyruvate metabolism,Butanoate metabolism
1. succinate:quinone oxidoreductase, EC 1.3.5.1
   Quinone + Succinate → 2 H+ + Fumarate + Hydroquinone  (chloroplast)
   Note: Imported from aragem model, gpr from Uniprot

Alanine, aspartate and glutamate metabolism,Nitrogen metabolism,Arginine and proline metabolism
1. carbon-dioxide:ammonia ligase (ADP-forming,carbamate-phosphorylating), EC 6.3.4.16
   H2O + 2 ATP + CO2 + Ammonia → 3 H+ + 2 ADP + Orthophosphate + Carbamoyl phosphate  (chloroplast)
   Genes: CARB [At1g29900]
   Note: Imported from aragem model, gpr from Uniprot

porphyrin and chlorophyll metabolism,
1. Fe(II):oxygen oxidoreductase;, EC 1.16.3.1
   4 H+ + O2 + 4 Fe2+ ⇌ 2 H2O + 4 Fe3+  (chloroplast)
   Genes: FER4 [At2g40300] or FER2 [At3g11050] or FER3 [At3g56090] or FER1 [At5g01600]

Nicotinate and nicotinamide metabolism,MetaCyc:NAD salvage (plants)
1. NAD+ phosphohydrolase, EC 3.6.1.22, 3.6.1.9
   H2O + NAD+ → 2 H+ + Adenosine 5-phosphate + Nicotinamide D-ribonucleotide  (chloroplast)
   Genes: NUDX19 [At5g20070]
   Note: Imported from aragem model, gpr from Uniprot

Purine metabolism,Nucleotide metabolism,MetaCyc:adenine and adenosine salvage II
1. AMP:diphosphate phospho-D-ribosyltransferase, EC 2.4.2.7
   Adenosine 5-phosphate + Diphosphate, Pyrophosphate ⇌ 5-Phosphoribosyl 1-pyrophosphate + Adenine  (chloroplast)
   Genes: APT1 [At1g27450]

Alanine, aspartate and glutamate metabolism,Nitrogen metabolism,Arginine and proline metabolism,
1. L-glutamate:NADP+ oxidoreductase (deaminating), EC 1.4.1.13, 1.4.1.3, 1.4.1.4
   H2O + L-Glutamate + NADP+ ⇌ H+ + 2-Oxoglutarate + Ammonia + NADPH  (chloroplast)
   Note: Imported from aragem model, gpr from Uniprot

Alanine, aspartate and glutamate metabolism,MetaCyc:S-methyl-5-thio-alpha-D-ribose 1-phosphate degradation I
1. 2-oxoglutaramate amidohydrolase, EC 3.5.1.111, 3.5.1.3
   H2O + 2-Oxoglutaramate → H+ + 2-Oxoglutarate + Ammonia  (chloroplast)
   Genes: AT5G12040 [At5g12040]
   Note: Imported from aragem model, gpr from Uniprot

Glutathione metabolism,MetaCyc:glutathione-peroxide redox reactions,MetaCyc:reactive oxygen species degradation
1. glutathione:hydrogen-peroxide oxidoreductase, EC 1.11.1.9
   2 Glutathione + Hydrogen peroxide → 2 H2O + Glutathione disulfide  (chloroplast)
   Genes: GPX7 [At4g31870]
   Note: Imported from aragem model, gpr from Uniprot

Alanine, aspartate and glutamate metabolism,
1. 2-oxosuccinamate amidohydrolase, EC 3.5.1.3
   H2O + 2-Oxosuccinamate → H+ + Oxaloacetate + Ammonia  (chloroplast)
   Genes: AT5G12040 [At5g12040]
   Note: Imported from aragem model, gpr from Uniprot

Sulfur metabolism,
1. 3'-phospho-5'-adenylyl sulfate 3'-phosphohydrolase, EC 3.1.3.7
   H2O + 3'-Phosphoadenylyl sulfate → 4 H+ + Orthophosphate + Adenosine 5-phosphosulfate  (chloroplast)
   Note: Imported from aragem model, gpr from Uniprot
2. adenylylsulfate sulfohydrolase, EC 3.6.2.1
   H2O + Adenosine 5-phosphosulfate → 2 H+ + Adenosine 5-phosphate + Sulfate  (chloroplast)
   Genes: HIT3 [At3g56490]
   Note: Imported from aragem model, gpr from Uniprot

Purine metabolism,Sulfur metabolism,MetaCyc:sulfate activation for sulfonation,MetaCyc:assimilatory sulfate reduction IV
1. ATP:adenylylsulfate 3'-phosphotransferase, EC 2.7.1.25
   3 H+ + ATP + Adenosine 5-phosphosulfate → ADP + 3'-Phosphoadenylyl sulfate  (chloroplast)
   Genes: APK [At2g14750] or AKN2 [At4g39940] or APK4 [At5g67520]
   Note: Imported from aragem model, gpr from Uniprot

Pyrimidine metabolism,Nucleotide metabolism,MetaCyc:pyrimidine ribonucleosides salvage I
1. ATP:cytidine 5'-phosphotransferase, EC 2.7.1.213, 2.7.1.48
   ATP + Cytidine → H+ + ADP + Cytidine 5-monophosphate  (chloroplast)
   Genes: UKL2 [At3g27190] or UK/UPRT1 [At5g40870]
   Note: Imported from aragem model, gpr from Uniprot
2. ATP:uridine 5'-phosphotransferase, EC 2.7.1.213, 2.7.1.48
   ATP + Uridine → H+ + ADP + Uridine 5-phosphate  (chloroplast)
   Genes: UKL2 [At3g27190] or UK/UPRT1 [At5g40870]
   Note: Imported from aragem model, gpr from Uniprot

Pyrimidine metabolism,Nucleotide metabolism,
1. GTP:cytidine 5'-phosphotransferase, EC 2.7.1.48
   Guanosine triphosphate + Cytidine → H+ + Guanosine diphosphate + Cytidine 5-monophosphate  (chloroplast)
   Genes: UKL2 [At3g27190] or UK/UPRT1 [At5g40870]
   Note: Imported from aragem model, gpr from Uniprot
2. dCMP aminohydrolase, EC 3.5.4.12
   H2O + H+ + dCMP → Ammonia + dUMP  (chloroplast)
   Note: Evidence and GPR from Uniprot or BRENDA

Glycolysis / Gluconeogenesis,Pyruvate metabolism,MetaCyc:ethanol degradation II
1. acetaldehyde:NAD+ oxidoreductase, EC 1.2.1.3, 1.2.1.5
   H2O + NAD+ + Acetaldehyde → 2 H+ + Acetate + NADH  (chloroplast)
   Genes: ALDH3I1 [At4g34240]
   Note: Imported from aragem model, gpr from Uniprot

Glycolysis / Gluconeogenesis,Pyruvate metabolism,
1. acetaldehyde:NADP+ oxidoreductase, EC 1.2.1.4, 1.2.1.5
   H2O + NADP+ + Acetaldehyde → 2 H+ + Acetate + NADPH  (chloroplast)
   Note: Imported from aragem model, gpr from Uniprot

Plastoquinone biosynthesis,MetaCyc:L-tyrosine degradation I,MetaCyc:3-(4-hydroxyphenyl)pyruvate biosynthesis
1. L-tyrosine:2-oxoglutarate aminotransferase, EC 2.6.1.1, 2.6.1.9
   H+ + 2-Oxoglutarate + L-Tyrosine ⇌ L-Glutamate + 3-(4-Hydroxyphenyl)pyruvate  (chloroplast)
   Genes: HISN6B [At1g71920] or AAT [At2g22250] or ASP5 [At4g31990] or HPA1 [At5g10330] or ASP3 [At5g11520]

Glutathione metabolism,MetaCyc:gamma-glutamyl cycle (plant pathway),MetaCyc:glutathione degradation,MetaCyc:gamma-glutamyl cycle
1. L-cysteinylglycine dipeptidase, EC 3.4.11.1, 3.4.11.2, 3.4.11.23, 3.4.13.-
   H2O + Cys-Gly → L-Cysteine + Glycine  (chloroplast)
   Genes: AT4G30910 [At4g30910] or LAP2 [At4g30920]
   Note: Imported from aragem model, gpr from Uniprot

Pantothenate and CoA biosynthesis,
1. 3-aminopropanal:NAD+ oxidoreductase, EC 1.2.1.19, 1.2.1.3, 1.2.1.5
   H2O + NAD+ + 3-Aminopropanal → H+ + NADH + beta-Alanine  (chloroplast)
   Genes: ALDH10A8 [At1g74920] or ALDH3I1 [At4g34240]
   Note: Imported from aragem model, gpr from Uniprot

Pyrimidine metabolism,Nucleotide metabolism,MetaCyc:pyrimidine salvage pathway
1. GTP:uridine 5'-phosphotransferase, EC 2.7.1.48
   Guanosine triphosphate + Uridine → H+ + Guanosine diphosphate + Uridine 5-phosphate  (chloroplast)
   Genes: UKL2 [At3g27190] or UK/UPRT1 [At5g40870]
   Note: Imported from aragem model, gpr from Uniprot

Glycolysis / Gluconeogenesis,Pentose phosphate pathway,MetaCyc:glycolysis IV
1. D-glyceraldehyde 3-phosphate:NADP+ oxidoreductase, EC 1.2.1.9, 1.2.1.90
   H2O + D-Glyceraldehyde 3-phosphate + NADP+ → 2 H+ + (R)-3-phosphoglycerate + NADPH  (chloroplast)
   Note: Imported from aragem model, gpr from Uniprot

Inositol phosphate metabolism,MetaCyc:myo-inositol biosynthesis
1. 1D-myo-inositol 3-phosphate phosphohydrolase, EC 3.1.3.25
   H2O + 1D-myo-Inositol 3-phosphate → 2 H+ + Orthophosphate + myo-Inositol  (chloroplast)
   Genes: IMPL1 [At1g31190] or IMPL2 [At4g39120]
   Note: Imported from aragem model, gpr from Uniprot

Glycine, serine and threonine metabolism,Glyoxylate and dicarboxylate metabolism,MetaCyc:photorespiration III,MetaCyc:photorespiration I
1. D-glycerate:NAD+ 2-oxidoreductase, EC 1.1.1.26, 1.1.1.29, 1.1.1.81
   NADH + Hydroxypyruvate → NAD+ + Glycerate  (chloroplast)
   Note: Imported from aragem model, gpr from Uniprot

Phenylalanine, tyrosine and tryptophan biosynthesis,
1. prephenate:NADP+ oxidoreductase(decarboxylating), EC 1.3.1.13
   H+ + NADP+ + Prephenate → CO2 + NADPH + 3-(4-Hydroxyphenyl)pyruvate  (chloroplast)
   Note: Imported from aragem model, gpr from Uniprot

glycerolipid metabolism
1. glycerol:NAD+ oxidoreductase, EC 1.1.1.21, 1.1.1.72
   NAD+ + Glycerol → H+ + NADH + D-Glyceraldehyde  (chloroplast)
   Note: Evidence and GPR from Uniprot or BRENDA
2. D-glyceraldehyde:NAD+ oxidoreductase, EC 1.2.1.3
   H2O + NAD+ + D-Glyceraldehyde → 2 H+ + Glycerate + NADH  (chloroplast)
   Genes: ALDH3I1 [At4g34240]
   Note: Imported from aragem model, gpr from Uniprot

Purine metabolism,Nucleotide metabolism,MetaCyc:purine deoxyribonucleosides salvage,MetaCyc:guanosine deoxyribonucleotides de novo biosynthesis I
1. ATP:dGDP phosphotransferase, EC 2.7.4.6
   H+ + ATP + dGDP → ADP + dGTP  (chloroplast)
   Genes: NDPK3 [At4g11010] or AT4G23900 [At4g23900] or NDPK2 [At5g63310]

Nucleotide metabolism,Pyrimidine metabolism,MetaCyc:pyrimidine deoxyribonucleotide phosphorylation,MetaCyc:pyrimidine deoxyribonucleotides de novo biosynthesis I,MetaCyc:pyrimidine deoxyribonucleotides de novo biosynthesis II
1. ATP:dTDP phosphotransferase, EC 2.7.4.6
   H+ + ATP + dTDP ⇌ ADP + dTTP  (chloroplast)
   Genes: NDPK3 [At4g11010] or AT4G23900 [At4g23900] or NDPK2 [At5g63310]

Nucleotide metabolism,Pyrimidine metabolism,MetaCyc:pyrimidine deoxyribonucleotide phosphorylation,MetaCyc:pyrimidine deoxyribonucleotides de novo biosynthesis I
1. ATP:dCDP phosphotransferase, EC 2.7.4.6
   H+ + ATP + dCDP ⇌ ADP + dCTP  (chloroplast)
   Genes: NDPK3 [At4g11010] or AT4G23900 [At4g23900] or NDPK2 [At5g63310]

Nucleotide metabolism,Pyrimidine metabolism,MetaCyc:pyrimidine deoxyribonucleotides de novo biosynthesis I
1. ATP:dUDP phosphotransferase, EC 2.7.4.6
   ATP + dUDP ⇌ ADP + dUTP  (chloroplast)
   Genes: NDPK3 [At4g11010] or AT4G23900 [At4g23900] or NDPK2 [At5g63310]

Pyruvate metabolism,MetaCyc:methylglyoxal degradation I,MetaCyc:methylglyoxal degradation VIII
1. (R)-S-Lactoylglutathione methylglyoxal-lyase (isomerizing), EC 4.4.1.5
   (R)-S-Lactoylglutathione ⇌ H+ + Glutathione + Methylglyoxal  (chloroplast)
   Genes: AT1G67280 [At1g67280]

Glycine, serine and threonine metabolism,MetaCyc:glycine betaine biosynthesis III (plants)
1. p-cumic alcohol:NAD+ oxidoreductase, EC 1.2.1.8
   H2O + NAD+ + Betaine aldehyde ⇌ 2 H+ + NADH + Betaine  (chloroplast)
   Genes: ALDH10A8 [At1g74920]
   Note: Imported from aragem model, gpr from Uniprot

Nicotinate and nicotinamide metabolism
1. deamino-NAD+ nucleotidohydrolase, EC 3.6.1.22, 3.6.1.9
   H2O + Deamino-NAD+ → 2 H+ + Adenosine 5-phosphate + Nicotinic acid ribonucleotide  (chloroplast)
   Genes: NUDX19 [At5g20070]
   Note: Imported from aragem model, gpr from Uniprot

Thiamine metabolism,MetaCyc:hydroxymethylpyrimidine salvage
1. ATP:4-amino-5-hydroxymethyl-2-methylpyrimidine 5-phosphotransferase, EC 2.7.1.49
   H+ + ATP + 4-Amino-5-hydroxymethyl-2-methylpyrimidine → ADP + 4-Amino-2-methyl-5-(phosphooxymethyl)pyrimidine  (chloroplast)
   Genes: TH1 [At1g22940]
   Note: Imported from aragem model, gpr from Uniprot

Thiamine metabolism,MetaCyc:4-amino-2-methyl-5-diphosphomethylpyrimidine biosynthesis I,MetaCyc:hydroxymethylpyrimidine salvage
1. ATP:4-amino-2-methyl-5-phosphomethylpyrimidine phosphotransferase, EC 2.7.4.7
   ATP + 4-Amino-2-methyl-5-(phosphooxymethyl)pyrimidine → 2 H+ + ADP + 4-Amino-5-hydroxymethyl-2-methylpyrimidine diphosphate  (chloroplast)
   Note: Imported from aragem model, gpr from Uniprot

Selenocompound metabolism,MetaCyc:selenate reduction
1. ATP:selenate adenylyltransferase, EC 2.7.7.4
   H+ + ATP + Selenate → Diphosphate, Pyrophosphate + Adenylyl selenate  (chloroplast)
   Genes: APS2 [At1g19920] or APS1 [At3g22890] or APS3 [At4g14680] or APS4 [At5g43780]
   Note: Imported from aragem model, gpr from Uniprot

Cysteine and methionine metabolism,Sulfur metabolism,
1. succinyl-CoA:L-homoserine O-succinyltransferase, EC 2.3.1.46
   H+ + Homoserine + Succinyl-CoA ⇌ CoA + O-Succinyl-L-homoserine  (chloroplast)
2. O4-succinyl-L-homoserine:hydrogen sulfide S-(3-amino-3-carboxypropyl)transferase;, EC 2.5.1.48
   H+ + Hydrogen sulfide + O-Succinyl-L-homoserine → L-Homocysteine + Succinate  (chloroplast)
   Note: Imported from aragem model, gpr from Uniprot

Carotenoid biosynthesis,MetaCyc:trans-lycopene biosynthesis II (oxygenic phototrophs and green sulfur bacteria)
1. 7,9,7',9'-tetracis-lycopene cis-trans-isomerase, EC 5.2.1.13
   7,9,7',9'-tetracis-Lycopene → Lycopene  (chloroplast)
   Genes: CRTISO [At1g06820]
   Note: Imported from aragem model, gpr from Uniprot

Glycine, serine and threonine metabolism,
1. choline dehydrogenase, EC 1.1.1.1
   NAD+ + Choline → H+ + NADH + Betaine aldehyde  (chloroplast)
   Note: Imported from aragem model, gpr from Uniprot

Starch and sucrose metabolism,Fructose and mannose metabolism
1. ATP:D-fructose 6-phosphotransferase, EC 2.7.1.1, 2.7.1.4
   H+ + ATP + D-Fructose → ADP + D-Fructose 6-phosphate  (chloroplast)
   Genes: AT1G66430 [At1g66430]

terpenoid backbone biosynthesis,MetaCyc:nonaprenyl diphosphate biosynthesis I
1. geranyl-diphosphate:isopentenyl-diphosphate transtransferase (adding 7 isopentenyl units), EC 2.5.1.84
   3 H+ + 7 [PR0101] Isopentenyl_diphosphate + Geranyl_diphosphate → 7 Diphosphate, Pyrophosphate + all-trans-Nonaprenyl diphosphate  (chloroplast)
   Note: Imported from aragem model, gpr from Uniprot

Plastoquinone biosynthesis,MetaCyc:nonaprenyl diphosphate biosynthesis II
1. geranylgeranyl-diphosphate:isopentenyl-diphosphate transtransferase (adding 5 isopentenyl units; 2.5.1.85
   3 H+ + 5 [PR0101] Isopentenyl_diphosphate + Geranylgeranyl_diphosphate → 5 Diphosphate, Pyrophosphate + all-trans-Nonaprenyl diphosphate  (chloroplast)
   Genes: SPS2 [At1g17050] or SPS1 [At1g78510]

Selenocompound metabolism,
1. Se-methyl-L-selenocysteine methaneselenol-lyase (deaminating; pyruvate-forming), EC 4.4.1.1, 4.4.1.13
   H2O + Se-Methyl-L-selenocysteine → Pyruvate + Ammonia + Methaneselenol  (chloroplast)
   Genes: CBL [At3g57050]

Carotenoid metabolism,MetaCyc:trans-lycopene biosynthesis II (oxygenic phototrophs and green sulfur bacteria)
1. 9,15,9'-tricis-zeta-carotene cis-trans-isomerase, EC 5.2.1.12
   9,15,9'-tricis-zeta-Carotene ⇌ 9,9'-dicis-zeta-Carotene  (chloroplast)
   Genes: Z-ISO [At1g10830]

Pyruvate metabolism,Calvin-Benson cycle,MetaCyc:TCA cycle variation V (plant),MetaCyc:gluconeogenesis I
1. (S)-malate:NAD+ oxidoreductase (decarboxylating), EC 1.1.1.38, 1.1.1.39
   NAD+ + Malate → CO2 + Pyruvate + NADH  (chloroplast)
   Note: Imported from aragem model, gpr from Uniprot

Pyrimidine metabolism,Nucleotide metabolism,MetaCyc:pyrimidine deoxyribonucleotide phosphorylation,MetaCyc:pyrimidine deoxyribonucleotides de novo biosynthesis I,MetaCyc:pyrimidine deoxyribonucleotides de novo biosynthesis II
1. ATP:dTMP phosphotransferase, EC 2.7.4.12, 2.7.4.9
   H+ + ATP + dTMP → ADP + dTDP  (chloroplast)
   Note: Imported from aragem model, gpr from Uniprot

Glyoxylate and dicarboxylate metabolism,MetaCyc:superoxide radicals degradation,MetaCyc:reactive oxygen species degradation
1. hydrogen-peroxide:hydrogen-peroxide oxidoreductase, EC 1.11.1.21, 1.11.1.6
   2 Hydrogen peroxide → 2 H2O + O2  (chloroplast)
   Note: Imported from aragem model, gpr from Uniprot

Arginine and proline metabolism,Arginine and proline metabolism,MetaCyc:L-citrulline biosynthesis,MetaCyc:L-arginine degradation VI (arginase 2 pathway),MetaCyc:L-arginine degradation I (arginase pathway),MetaCyc:L-Ndelta-acetylornithine biosynthesis,MetaCyc:urea cycle,MetaCyc:putrescine biosynthesis III
1. L-arginine amidinohydrolase, EC 3.5.3.1
   H2O + L-Arginine ⇌ L-Ornithine + Urea  (chloroplast)
   Genes: ARGAH2 [At4g08870]
   Note: Imported from aragem model, gpr from Uniprot

Glycine, serine and threonine metabolism
1. choline,reduced-ferredoxin:oxygen oxidoreductase, EC 1.14.15.7
   2 H+ + O2 + 2 Reduced ferredoxin + Choline → 2 H2O + 2 Oxidized ferredoxin + Betaine aldehyde  (chloroplast)
   Genes: AT4G29890 [At4g29890]
   Note: Imported from aragem model, gpr from Uniprot
2. p-cumic alcohol:NADP+ oxidoreductase, EC 1.2.1.8
   H2O + NADP+ + Betaine aldehyde → 2 H+ + NADPH + Betaine  (chloroplast)
   Genes: ALDH10A8 [At1g74920]
   Note: Imported from aragem model, gpr from Uniprot

Pyrimidine metabolism,Nucleotide metabolism,MetaCyc:CMP phosphorylation,MetaCyc:pyrimidine ribonucleotides interconversion
1. ATP:CMP phosphotransferase, EC 2.7.4.14, 2.7.4.25
   ATP + Cytidine 5-monophosphate ⇌ ADP + CDP  (chloroplast)
   Note: Imported from aragem model, gpr from Uniprot

Ubiquinone and other terpenoid-quinone biosynthesis,Salicylic acid biosynthesis,MetaCyc:2-carboxy-1,4-naphthoquinol biosynthesis,MetaCyc:salicylate biosynthesis I,MetaCyc:1,4-dihydroxy-2-naphthoate biosynthesis II (plants),MetaCyc:salicylate biosynthesis II
1. chorismate hydroxymutase, EC 5.4.4.2
   2 H+ + Chorismate ⇌ Isochorismate  (chloroplast)
   Genes: ICS2 [At1g18870] or EDS16 [At1g74710]

Starch and sucrose metabolism,MetaCyc:trehalose biosynthesis I
1. trehalose-6-phosphate phosphohydrolase, EC 3.1.3.12
   H2O + alpha,alpha'-Trehalose 6-phosphate → 2 H+ + Orthophosphate + Trehalose  (chloroplast)
   Note: Imported from aragem model, gpr from Uniprot

Nucleotide metabolism,Pyrimidine metabolism,MetaCyc:pyrimidine nucleobases salvage I,MetaCyc:pyrimidine salvage pathway
1. UMP:diphosphate phospho-alpha-D-ribosyltransferase, EC 2.4.2.9
   Diphosphate, Pyrophosphate + Uridine 5-phosphate ⇌ 5-Phosphoribosyl 1-pyrophosphate + Uracil  (chloroplast)
   Genes: UPP [At3g53900]

Ubiquinone and other terpenoid-quinone biosynthesis,Phylloquinone biosynthesis,MetaCyc:2-carboxy-1,4-naphthoquinol biosynthesis
1. O-succinylbenzoate:CoA ligase (AMP-forming), EC 6.2.1.26
   3 H+ + ATP + CoA + 2-Succinylbenzoate → Adenosine 5-phosphate + Diphosphate, Pyrophosphate + 2-Succinylbenzoyl-CoA  (chloroplast)
   Genes: AAE14 [At1g30520]
   Note: Imported from aragem model, gpr from Uniprot

Thiamine metabolism,MetaCyc:4-amino-2-methyl-5-diphosphomethylpyrimidine biosynthesis I,MetaCyc:4-amino-2-methyl-5-diphosphomethylpyrimidine biosynthesis I
1. 5-amino-1-(5-phospho-D-ribosyl)imidazole formate-lyase (decarboxylating, 4-amino-2-methyl-5-phosphomethylpyrimidine-forming), EC 4.1.99.17
   5-Aminoimidazole ribonucleotide + Adenosylmethionine ⇌ H+ + L-Methionine + Formate + 5'-Deoxyadenosine + 4-Amino-2-methyl-5-(phosphooxymethyl)pyrimidine + CO  (chloroplast)
   Genes: THIC [At2g29630]

Arginine and proline metabolism,MetaCyc:putrescine biosynthesis II,MetaCyc:putrescine biosynthesis I
1. L-arginine carboxy-lyase (agmatine-forming), EC 4.1.1.19
   L-Arginine → CO2 + Agmatine  (chloroplast)
   Genes: ADC1 [At2g16500] or ADC2 [At4g34710]
   Note: Imported from aragem model, gpr from Uniprot

Pyruvate metabolism,MetaCyc:TCA cycle variation V (plant),MetaCyc:TCA cycle II (plants and fungi)
1. (S)-malate hydro-lyase (fumarate-forming), EC 4.2.1.2
   Malate ⇌ H2O + Fumarate  (chloroplast)
   Note: Imported from aragem model, gpr from Uniprot

MetaCyc:acetyl-CoA biosynthesis from citrate
1. acetyl-CoA:oxaloacetate C-acetyltransferase [(pro-S)-carboxymethyl-forming, ADP-phosphorylating], EC 2.3.3.8
   ATP + CoA + Citrate → ADP + Orthophosphate + Oxaloacetate + [FA0705] CoA 2:0 [Acetyl coenzyme A]  (chloroplast)
   Note: Imported from aragem model, gpr from Uniprot

Glycine, serine and threonine metabolism,Glyoxylate and dicarboxylate metabolism,
1. D-glycerate:NADP+ 2-oxidoreductase, EC 1.1.1.79, 1.1.1.81
   NADPH + Hydroxypyruvate → Glycerate + NADP+  (chloroplast)
   Genes: GLYR2 [At1g17650]
   Note: Imported from aragem model, gpr from Uniprot

Sulfur metabolism,MetaCyc:sulfite oxidation IV (sulfite oxidase)
1. sulfite:oxygen oxidoreductase, EC 1.8.3.1
   H2O + O2 + Sulfite → Sulfate + Hydrogen peroxide  (chloroplast)
   Note: Imported from aragem model, gpr from Uniprot

Inositol phosphate metabolism,MetaCyc:1D-myo-inositol hexakisphosphate biosynthesis III (Spirodela polyrrhiza),MetaCyc:myo-inositol biosynthesis
1. 1D-myo-inositol-3-phosphate lyase (isomerizing), EC 5.5.1.4
   D-Glucose 6-phosphate → 1D-myo-Inositol 3-phosphate  (chloroplast)

Pyrimidine metabolism,Nucleotide metabolism,MetaCyc:pyrimidine deoxyribonucleosides salvage
1. deoxycytidine aminohydrolase, EC 3.5.4.5
   H2O + H+ + Deoxycytidine → Ammonia + Deoxyuridine  (chloroplast)
   Note: Evidence and GPR from Uniprot or BRENDA
2. ATP:deoxyuridine 5'-phosphotransferase, EC 2.7.1.145, 2.7.1.21
   H+ + ATP + Deoxyuridine → ADP + dUMP  (chloroplast)
   Note: Imported from aragem model, gpr from Uniprot

porphyrin and chlorophyll metabolism,MetaCyc:heme b biosynthesis I (aerobic)
1. protoheme ferro-lyase (protoporphyrin-forming), EC 4.98.1.1
   Protoporphyrin + Fe2+ ⇌ 2 H+ + Heme  (chloroplast)
   Genes: FC2 [At2g30390] or FC1 [At5g26030]

Benzoate degradation,Pyruvate metabolism,Dioxin degradation,Xylene degradation,Degradation of aromatic compounds,
1. acetaldehyde:NAD+ oxidoreductase (CoA-acetylating), EC 1.2.1.10
   NAD+ + CoA + Acetaldehyde ⇌ H+ + NADH + [FA0705] CoA 2:0 [Acetyl coenzyme A]  (chloroplast)
   Note: Imported from aragem model, gpr from Uniprot

Ascorbate and aldarate metabolism,Glutathione metabolism
1. glutathione:dehydroascorbate oxidoreductase, EC 1.8.5.1
   2 Glutathione + Dehydroascorbate → Glutathione disulfide + Ascorbate  (chloroplast)
   Genes: DHAR3 [At5g16710]
   Note: Imported from aragem model, gpr from Uniprot